Murein Recycling in an organism or community that the file does not name
Subsystem of SRR9205619.asm1 (Gibbons-Lab/2021_microbiome_course_data), a genome-scale metabolic model of an organism or community that the file does not name. It holds 37 reactions and 39 genes.
The model file names no subsystems; reactions are grouped by the subsystem or pathway that their identifiers have in BiGG, VMH, KEGG or MetaCyc, so a group may be only a fragment of its pathway.

1. D-alanine-D-alanine dipeptidase (ALAALAD), EC 3.4.13.22
   D-Alanyl-D-alanine + H2O -> 2 D-Alanine  (cytosol)
   Genes: k141_2643_3

2. L-alanyl-gamma-glutamate epimerase (ALAGLUE), EC 5.1.1.20
   L-alanine-D-glutamate <-> L-alanine-L-glutamate  (cytosol)

3. L-alanyl-gamma-L-glutamate peptidase (LALGP), EC 3.4.13.18
   L-alanine-L-glutamate + H2O -> L-Alanine + L-Glutamate  (cytosol)
   Genes: k141_1992_3 or k141_236_1

4. Murein D,D-endopeptidase (murein3px4p) (periplasm) (MDDEP2pp)
   H2O + Two disacharide linked murein units, tripeptide crosslinked tetrapeptide (A2pm->D-ala) (middle of chain) -> Two linked disacharide tetrapeptide and tripeptide murein units (uncrosslinked, middle of chain)  (periplasm)
   Genes: k141_1220_2 or k141_2584_4 or k141_2854_1 or k141_3030_1 or k141_351_3 or k141_548_3

5. Murein lytic transglycosylase (murein4p3p) (periplasm) (MLTGY2pp)
   Two linked disacharide tetrapeptide and tripeptide murein units (uncrosslinked, middle of chain) -> N-Acetyl-D-glucosamine(anhydrous)N-Acetylmuramyl-tripeptide + N-Acetyl-D-glucosamine(anhydrous)N-Acetylmuramyl-tetrapeptide  (periplasm)
   Genes: k141_149_2 or k141_1643_1 or k141_1971_6 or k141_2268_2 or k141_2477_8 or k141_2786_3 or k141_3142_2 or k141_3217_1 or k141_352_2

6. N-Acetyl-D-glucosamine(anhydrous)N-Acetylmuramyl-tripeptide amidase (periplasm) (AGM3PApp)
   N-Acetyl-D-glucosamine(anhydrous)N-Acetylmuramyl-tripeptide + H2O -> L-alanine-D-glutamate-meso-2,6-diaminoheptanedioate + N-Acetyl-D-glucosamine(anhydrous)N-Acetylmuramic acid  (periplasm)
   Genes: k141_1522_2 or k141_1996_1 or k141_419_1

7. Tripeptide (LalaDgluMdap) transport via ABC system (periplasm) (3PEPTabcpp)
   L-alanine-D-glutamate-meso-2,6-diaminoheptanedioate [periplasm] + ATP [cytosol] + H2O [cytosol] -> L-alanine-D-glutamate-meso-2,6-diaminoheptanedioate [cytosol] + ADP [cytosol] + H+ [cytosol] + Phosphate [cytosol]
   Genes: k141_142_1 or k141_142_2 or k141_1611_2 or k141_1611_3 or (k141_142_1 and k141_142_2 and k141_1611_2 and k141_1611_3) or (k141_2073_2 and k141_2441_1 and k141_3175_4 and k141_3175_5) or (k141_2073_2 and k141_2764_1 and k141_3175_4 and k141_3175_5)

8. UDP-N-acetylmuramate:L-alanyl-gamma-D-glutamyl-meso-diaminopimelate ligase (UM3PL)
   L-alanine-D-glutamate-meso-2,6-diaminoheptanedioate + ATP + UDP-N-acetylmuramate -> ADP + H+ + Phosphate + UDP-N-acetylmuramoyl-L-alanyl-D-gamma-glutamyl-meso-2,6-diaminopimelate  (cytosol)
   Genes: k141_694_1

9. GlcNAc-anhMurNAc transport in via proton symport (periplasm) (AGMt2pp)
   N-Acetyl-D-glucosamine(anhydrous)N-Acetylmuramic acid [periplasm] + H+ [periplasm] -> N-Acetyl-D-glucosamine(anhydrous)N-Acetylmuramic acid [cytosol] + H+ [cytosol]
   Genes: k141_3049_3

10. N-Acetyl-D-glucosamine(anhydrous)N-Acetylmuramyl beta -1,4-N-acetylglucosaminidase (AGMH)
   N-Acetyl-D-glucosamine(anhydrous)N-Acetylmuramic acid + H2O -> N-Acetyl-D-glucosamine + 1,6-anhydrous-N-Acetylmuramate  (cytosol)
   Genes: k141_2489_1 or k141_463_26

11. N-acetylglucosamine kinase (ACGAMK), EC 2.7.1.59
   N-Acetyl-D-glucosamine + ATP -> N-Acetyl-D-glucosamine 6-phosphate + ADP + H+  (cytosol)
   Genes: k141_1572_1

12. 1,6-anhydrous-N-Acetylmuramate kinase (ANHMK)
   1,6-anhydrous-N-Acetylmuramate + ATP + H2O -> N-acetylmuramate 6-phosphate + ADP + H+  (cytosol)

13. GlcNAc-anhMurNAc tripeptide transport in via proton symport (periplasm) (AGM3Pt2pp)
   N-Acetyl-D-glucosamine(anhydrous)N-Acetylmuramyl-tripeptide [periplasm] + H+ [periplasm] -> N-Acetyl-D-glucosamine(anhydrous)N-Acetylmuramyl-tripeptide [cytosol] + H+ [cytosol]
   Genes: k141_3049_3

14. N-Acetyl-D-glucosamine(anhydrous)N-Acetylmuramyl-tripeptide amidase (AGM3PA)
   N-Acetyl-D-glucosamine(anhydrous)N-Acetylmuramyl-tripeptide + H2O -> L-alanine-D-glutamate-meso-2,6-diaminoheptanedioate + N-Acetyl-D-glucosamine(anhydrous)N-Acetylmuramic acid  (cytosol)
   Genes: k141_1522_2

15. N-Acetyl-D-glucosamine(anhydrous)N-Acetylmuramyl-tripeptide beta -1,4-N-acetylglucosaminidase (AGM3PH)
   N-Acetyl-D-glucosamine(anhydrous)N-Acetylmuramyl-tripeptide + H2O -> N-Acetyl-D-glucosamine + 1,6-anhydrous-N-Acetylmuramyl-tripeptide  (cytosol)
   Genes: k141_2489_1 or k141_463_26

16. Anhydrous-N-Acetylmuramyl-tripeptide amidase (AM3PA)
   1,6-anhydrous-N-Acetylmuramyl-tripeptide + H2O -> L-alanine-D-glutamate-meso-2,6-diaminoheptanedioate + 1,6-anhydrous-N-Acetylmuramate  (cytosol)
   Genes: k141_1522_2

17. N-Acetyl-D-glucosamine(anhydrous)N-Acetylmuramyl-tetrapeptide amidase (periplasm) (AGM4PApp)
   N-Acetyl-D-glucosamine(anhydrous)N-Acetylmuramyl-tetrapeptide + H2O -> L-alanine-D-glutamate-meso-2,6-diaminoheptanedioate-D-alanine + N-Acetyl-D-glucosamine(anhydrous)N-Acetylmuramic acid  (periplasm)
   Genes: k141_1522_2 or k141_1996_1 or k141_419_1

18. Tetrapeptide L,D-carboxypeptidase (periplasm) (4PCPpp)
   L-alanine-D-glutamate-meso-2,6-diaminoheptanedioate-D-alanine + H2O -> L-alanine-D-glutamate-meso-2,6-diaminoheptanedioate + D-Alanine  (periplasm)
   Genes: k141_3030_1

19. Tetrapeptide (LalaDgluMdapDala) transport via ABC system (periplasm) (4PEPTabcpp)
   L-alanine-D-glutamate-meso-2,6-diaminoheptanedioate-D-alanine [periplasm] + ATP [cytosol] + H2O [cytosol] -> L-alanine-D-glutamate-meso-2,6-diaminoheptanedioate-D-alanine [cytosol] + ADP [cytosol] + H+ [cytosol] + Phosphate [cytosol]
   Genes: k141_142_1 or k141_142_2 or k141_1611_2 or k141_1611_3 or (k141_2073_2 and k141_3175_4 and k141_3175_5) or (k141_142_1 and k141_142_2 and k141_1611_2 and k141_1611_3) or (k141_2073_2 and k141_2764_1 and k141_3175_4 and k141_3175_5)

20. Tetrapeptide L,D-carboxypeptidase (4PCP)
   L-alanine-D-glutamate-meso-2,6-diaminoheptanedioate-D-alanine + H2O -> L-alanine-D-glutamate-meso-2,6-diaminoheptanedioate + D-Alanine  (cytosol)
   Genes: k141_1963_112

21. UDP-N-acetylmuramate:L-alanyl-gamma-D-glutamyl-meso-diaminopimelate-D-alanine ligase (UM4PL)
   L-alanine-D-glutamate-meso-2,6-diaminoheptanedioate-D-alanine + ATP + UDP-N-acetylmuramate -> ADP + H+ + Phosphate + UDP-N-acetylmuramoyl-L-alanyl-D-gamma-glutamyl-meso-2,6-diaminopimelate-D-alanine  (cytosol)
   Genes: k141_694_1

22. UDP-N-acetylmuramoyl-L-alanyl-D-gamma-glutamyl-meso-2,6-diaminopimelate-D-alanine L,D-carboxypeptidase (UM4PCP)
   H2O + UDP-N-acetylmuramoyl-L-alanyl-D-gamma-glutamyl-meso-2,6-diaminopimelate-D-alanine -> D-Alanine + UDP-N-acetylmuramoyl-L-alanyl-D-gamma-glutamyl-meso-2,6-diaminopimelate  (cytosol)
   Genes: k141_1963_112

23. N-Acetyl-D-glucosamine(anhydrous)N-Acetylmuramyl-tetrapeptide L,D-carboxypeptidase (periplasmic) (AGM4PCPpp)
   N-Acetyl-D-glucosamine(anhydrous)N-Acetylmuramyl-tetrapeptide + H2O -> D-Alanine + N-Acetyl-D-glucosamine(anhydrous)N-Acetylmuramyl-tripeptide  (periplasm)
   Genes: k141_3030_1

24. GlcNAc-anhMurNAc tetrapeptide transport in via proton symport (periplasm) (AGM4Pt2pp)
   N-Acetyl-D-glucosamine(anhydrous)N-Acetylmuramyl-tetrapeptide [periplasm] + H+ [periplasm] -> N-Acetyl-D-glucosamine(anhydrous)N-Acetylmuramyl-tetrapeptide [cytosol] + H+ [cytosol]
   Genes: k141_3049_3

25. N-Acetyl-D-glucosamine(anhydrous)N-Acetylmuramyl-tetrapeptide amidase (AGM4PA)
   N-Acetyl-D-glucosamine(anhydrous)N-Acetylmuramyl-tetrapeptide + H2O -> L-alanine-D-glutamate-meso-2,6-diaminoheptanedioate-D-alanine + N-Acetyl-D-glucosamine(anhydrous)N-Acetylmuramic acid  (cytosol)
   Genes: k141_1522_2

26. N-Acetyl-D-glucosamine(anhydrous)N-Acetylmuramyl-tetrapeptide L,D-carboxypeptidase (AGM4PCP)
   N-Acetyl-D-glucosamine(anhydrous)N-Acetylmuramyl-tetrapeptide + H2O -> D-Alanine + N-Acetyl-D-glucosamine(anhydrous)N-Acetylmuramyl-tripeptide  (cytosol)
   Genes: k141_1963_112

27. N-Acetyl-D-glucosamine(anhydrous)N-Acetylmuramyl-tetrapeptide beta -1,4-N-acetylglucosaminidase (AGM4PH)
   N-Acetyl-D-glucosamine(anhydrous)N-Acetylmuramyl-tetrapeptide + H2O -> N-Acetyl-D-glucosamine + 1,6-anhydrous-N-Acetylmuramyl-tetrapeptide  (cytosol)
   Genes: k141_2489_1 or k141_463_26

28. Anhydrous-N-Acetylmuramyl-tetrapeptide amidase (AM4PA)
   1,6-anhydrous-N-Acetylmuramyl-tetrapeptide + H2O -> L-alanine-D-glutamate-meso-2,6-diaminoheptanedioate-D-alanine + 1,6-anhydrous-N-Acetylmuramate  (cytosol)
   Genes: k141_1522_2

29. Anhydrous-N-Acetylmuramyl-tetrapeptide L,D-carboxypeptidase (AM4PCP)
   1,6-anhydrous-N-Acetylmuramyl-tetrapeptide + H2O -> D-Alanine + 1,6-anhydrous-N-Acetylmuramyl-tripeptide  (cytosol)
   Genes: k141_1963_112

30. Murein D,D-endopeptidase (murein5px4p) (periplasm) (MDDEP3pp)
   H2O + Two disacharide linked murein units, pentapeptide crosslinked tetrapeptide (A2pm->D-ala) (middle of chain) -> Two linked disacharide pentapeptide and tetrapeptide murein units (uncrosslinked, middle of chain)  (periplasm)
   Genes: k141_1220_2 or k141_2584_4 or k141_2854_1 or k141_3030_1 or k141_351_3 or k141_548_3

31. Murein D,D-endopeptidase (murein4px4px4p) (periplasm) (MDDEP4pp)
   H2O + Three disacharide linked murein units (tetrapeptide crosslinked tetrapeptide (A2pm->D-ala) & tetrapeptide corsslinked tetrapeptide (A2pm->D-ala)) (middle of chain) -> Three disacharide linked murein units (tetrapeptide crosslinked tetrapeptide (A2pm->D-ala), one uncrosslinked tetrapaptide) (middle of chain)  (periplasm)
   Genes: k141_1220_2 or k141_2584_4 or k141_2854_1 or k141_3030_1 or k141_351_3 or k141_548_3

32. Murein lytic transglycosylase (murein4px4p4p) (periplasm) (MLTGY4pp)
   Three disacharide linked murein units (tetrapeptide crosslinked tetrapeptide (A2pm->D-ala), one uncrosslinked tetrapaptide) (middle of chain) -> N-Acetyl-D-glucosamine(anhydrous)N-Acetylmuramyl-tetrapeptide + Two disacharide linked murein units, tetrapeptide corsslinked tetrapeptide (A2pm->D-ala) (middle of chain)  (periplasm)
   Genes: k141_149_2 or k141_1643_1 or k141_1971_6 or k141_2268_2 or k141_2477_8 or k141_2786_3 or k141_3142_2 or k141_3217_1 or k141_352_2

33. Murein D,D-endopeptidase (murein4px4p) (periplasm) (MDDEP1pp)
   H2O + Two disacharide linked murein units, tetrapeptide corsslinked tetrapeptide (A2pm->D-ala) (middle of chain) -> Two linked disacharide tetrapeptide murein units (uncrosslinked, middle of chain)  (periplasm)
   Genes: k141_1220_2 or k141_2584_4 or k141_2854_1 or k141_3030_1 or k141_351_3 or k141_548_3

34. Murein lytic transglycosylase (murein4p4p) (periplasm) (MLTGY1pp)
   Two linked disacharide tetrapeptide murein units (uncrosslinked, middle of chain) -> 2 N-Acetyl-D-glucosamine(anhydrous)N-Acetylmuramyl-tetrapeptide  (periplasm)
   Genes: k141_149_2 or k141_1643_1 or k141_1971_6 or k141_2268_2 or k141_2477_8 or k141_2786_3 or k141_3142_2 or k141_3217_1 or k141_352_2

35. Murein L,D-endopeptidase (murein3px3p) (periplasm) (MLDEP1pp)
   H2O + Two disacharide linked murein units, tripeptide crosslinked tripeptide (A2pm->A2pm) (middle of chain) -> Two linked disacharide tripeptide murein units (uncrosslinked, middle of chain)  (periplasm)
   Genes: k141_1379_10 or k141_1703_49 or k141_2606_165

36. Murein lytic transglycosylase (murein3p3p) (periplasm) (MLTGY3pp)
   Two linked disacharide tripeptide murein units (uncrosslinked, middle of chain) -> 2 N-Acetyl-D-glucosamine(anhydrous)N-Acetylmuramyl-tripeptide  (periplasm)
   Genes: k141_149_2 or k141_1643_1 or k141_1971_6 or k141_2268_2 or k141_2477_8 or k141_2786_3 or k141_3142_2 or k141_3217_1 or k141_352_2

37. Murein L,D-endopeptidase (murein5px3p) (periplasm) (MLDEP2pp)
   H2O + Two disacharide linked murein units, pentapeptide corsslinked tripeptide (A2pm->A2pm) (middle of chain) -> Two linked disacharide pentapeptide and tripeptide murein units (uncrosslinked, middle of chain)  (periplasm)
   Genes: k141_1379_10 or k141_1703_49 or k141_2606_165